AGORA2 Salmonella enterica subsp enterica serovar Agona str 12 A 06: Lipopolysaccharide biosynthesis
Organism: Salmonella enterica subsp enterica serovar Agona str 12 A 06
30 reactions and 32 genes.

- D-Arabinose 5-phosphate + H2O + Phosphoenolpyruvate ⇌ 3-Deoxy-D-manno-octulosonate 8-phosphate + phosphate in the cytosol. 3-deoxy-D-manno-octulosonic-acid 8-phosphate synthease, reversible (EC 2.5.1.55), encoded by SA12_RS11545.
- H2O + 3-Deoxy-D-manno-octulosonate 8-phosphate → 3-Deoxy-D-manno-2-octulosonate + phosphate in the cytosol. 3-deoxy-manno-octulosonate-8-phosphatase (EC 3.1.3.45), encoded by SA12_RS13960.
- CTP + 3-Deoxy-D-manno-2-octulosonate → CMP-3-deoxy-D-manno-octulosonate + Diphosphate in the cytosol. 3-deoxy-manno-octulosonate cytidylyltransferase (EC 2.7.7.38), encoded by (SA12_RS15685 or WP_000011576.1) or (WP_000922422.1 or SA12_RS19575).
- CMP-3-deoxy-D-manno-octulosonate + KDO-lipid IV(A) ⇌ CMP + H+ + KDO(2)-lipid IV(A) in the cytosol. 3-deoxy-D-manno-octulosonic acid transferase (EC 2.4.99.13), no gene assigned.
- Dodecanoyl-ACP (n-C12:0ACP) + KDO(2)-lipid IV(A) → acyl carrier protein + KDO(2)-lipid IV(A) with laurate in the cytosol. Endotoxin Synthesis (lauroyl transferase) (EC 2.3.1.-), encoded by SA12_RS17045 or WP_000163972.1 or SA12_RS00530 or SA12_RS12140.
- KDO(2)-lipid IV(A) with laurate + Myristoyl-ACP (n-C14:0ACP) → acyl carrier protein + KDO(2)-lipid (A) in the cytosol. Endotoxin Synthesis (myristoyl transferase) (EC 2.3.1.-), encoded by WP_000448398.1.
- ADP-L-glycero-D-manno-heptose + KDO(2)-lipid (A) → ADP + H+ + heptosyl-kdo2-lipidA in the cytosol. heptosyltransferase I (LPS core synthesis) (EC 2.4.1.-), encoded by SA12_RS08060.
- ADP-L-glycero-D-manno-heptose + heptosyl-kdo2-lipidA → ADP + H+ + heptosyl-heptosyl-kdo2-lipidA in the cytosol. heptosyltransferase II (LPS core synthesis) (EC 2.4.1.-), encoded by SA12_RS08065.
- ATP + heptosyl-heptosyl-kdo2-lipidA → ADP + H+ + phospho-heptosyl-heptosyl-kdo2-lipidA in the cytosol. LPS heptose kinase I (LPS core synthesis) (EC 2.7.1.166), encoded by SA12_RS08015.
- ADP-L-glycero-D-manno-heptose + phospho-heptosyl-heptosyl-kdo2-lipidA → ADP + H+ + heptosyl-phospho-heptosyl-heptosyl-kdo2-lipidA in the cytosol. heptosyltransferase III (LPS core synthesis) (EC 2.4.1.-), encoded by SA12_RS08005.
- ATP + heptosyl-phospho-heptosyl-heptosyl-kdo2-lipidA → ADP + H+ + phospho-heptosyl-phospho-heptosyl-heptosyl-kdo2-lipidA in the cytosol. LPS heptose kinase II (LPS core synthesis) (EC 2.7.1.167), encoded by SA12_RS08040.
- CMP-3-deoxy-D-manno-octulosonate + phospho-heptosyl-phospho-heptosyl-heptosyl-kdo2-lipidA → CMP + H+ + kdo-phospho-heptosyl-phospho-heptosyl-heptosyl-kdo2-lipidA in the cytosol. 3-deoxy-D-manno-octulosonic acid transferase III (LPS core biosynthesis) (EC 2.4.99.12), encoded by SA12_RS08045.
- dTDP-L-rhamnose + kdo-phospho-heptosyl-phospho-heptosyl-heptosyl-kdo2-lipidA → dTDP + H+ + inner core oligosaccharide lipid A (E coli) in the cytosol. rhamnosyltransferase I (LPS core biosynthesis) (EC 2.4.1.-), no gene assigned.
- inner core oligosaccharide lipid A (E coli) + UDPglucose → glucosyl-inner core oligosaccharide lipid A + H+ + UDP in the cytosol. glucosyltransferase I (LPS core synthesis) (EC 2.4.1.-), encoded by SA12_RS08010.
- glucosyl-inner core oligosaccharide lipid A + UDPglucose → galactosyl-glucosyl-inner core oligosaccharide lipid A + H+ + UDP in the cytosol. galactosyltransferase I (LPS core synthesis) (EC 2.4.1.-), encoded by SA12_RS08025.
- galactosyl-glucosyl-inner core oligosaccharide lipid A + UDPglucose → glucosyl-galactosyl-glucosyl-inner core oligosaccharide lipid A + H+ + UDP in the cytosol. glucosyltransferase II (LPS core synthesis) (EC 2.4.1.-), no gene assigned.
- glucosyl-galactosyl-glucosyl-inner core oligosaccharide lipid A + UDPglucose → glucosyl-glucosyl-galactosyl-glucosyl-inner core oligosaccharide lipid A + H+ + UDP in the cytosol. glucosyltransferase III (LPS core synthesis) (EC 2.4.1.-), no gene assigned.
- ADP-L-glycero-D-manno-heptose + glucosyl-glucosyl-galactosyl-glucosyl-inner core oligosaccharide lipid A → ADP + core oligosaccharide lipid A + H+ in the cytosol. heptosyltransferase IV (LPS core synthesis) (EC 2.4.1.56), encoded by SA12_RS08050.
- CMP-3-deoxy-D-manno-octulosonate + 2,3,23-Tetrakis(beta-hydroxymyristoyl)-D-glucosaminyl-1,6-beta-D-glucosamine 1,4-bisphosphate → CMP + H+ + KDO-lipid IV(A) in the cytosol. 3-deoxy-D-manno-octulosonic acid transferase (EC 2.4.99.12), no gene assigned.
- Sedoheptulose 7-phosphate ⇌ D-Glycero-D-manno-heptose 7-phosphate in the cytosol. sedoheptulose 7-phosphate isomerase (reversible) (EC 5.3.1.-), no gene assigned.
- ATP + D-Glycero-D-manno-heptose 7-phosphate → ADP + D-Glycero-D-manno-heptose 1,7-bisphosphate + H+ in the cytosol. D-glycero-D-manno-heptose 7-phosphate kinase (EC 2.7.1.167, 2.7.7.70), no gene assigned.
- D-Glycero-D-manno-heptose 1,7-bisphosphate + H2O → D-Glycero-D-manno-heptose 1-phosphate + phosphate in the cytosol. D-glycero-D-manno-heptose 1,7-bisphosphate phosphatase (EC 3.1.3.82, 3.1.3.83), encoded by SA12_RS19705 or WP_000830109.1.
- ATP + D-Glycero-D-manno-heptose 1-phosphate + H+ → ADP-D-glycero-D-manno-heptose + Diphosphate in the cytosol. D-glycero-D-manno-hepose 1-phosphate adenyltransferase (EC 2.7.1.167, 2.7.7.70), no gene assigned.
- ADP-D-glycero-D-manno-heptose → ADP-L-glycero-D-manno-heptose in the cytosol. ADP-D-glycero-D-manno-heptose epimerase (EC 5.1.3.20), encoded by SA12_RS08070.
- dTDP-4-dehydro-6-deoxy-L-mannose(2-) + H+ + NADPH ⇌ dTDP-L-rhamnose + NADP+ in the cytosol. dTDP-4-dehydrorhamnose reductase, reversible (EC 1.1.1.133), encoded by SA12_RS17885 or SA12_RS17885.
- H2O + UDP-3-O-(3-hydroxytetradecanoyl)-N-acetylglucosamine → Acetate + UDP-3-O-(3-hydroxytetradecanoyl)-D-glucosamine in the cytosol. UDP-3-O-acetylglucosamine deacetylase (EC 3.5.1.108), encoded by SA12_RS05725 or WP_000595487.1.
- (R)-3-Hydroxytetradecanoyl-[acyl-carrier protein] + UDP-3-O-(3-hydroxytetradecanoyl)-D-glucosamine → acyl carrier protein + H+ + UDP-2,3-bis(3-hydroxytetradecanoyl)glucosamine in the cytosol. UDP-3-O-(3-hydroxymyristoyl)glucosamine acyltransferase (EC 2.3.1.191), encoded by SA12_RS19595.
- 2,3-Bis(3-hydroxytetradecanoyl)-beta-D-glucosaminyl 1-phosphate + UDP-2,3-bis(3-hydroxytetradecanoyl)glucosamine → H+ + Lipid A Disaccharide + UDP in the cytosol. Lipid A disaccaride synthase (EC 2.4.1.182), encoded by WP_000741214.1 or SA12_RS19610.
- ATP + Lipid A Disaccharide → ADP + H+ + 2,3,23-Tetrakis(beta-hydroxymyristoyl)-D-glucosaminyl-1,6-beta-D-glucosamine 1,4-bisphosphate in the cytosol. Tetraacyldisaccharide 4kinase (EC 2.7.1.130), encoded by SA12_RS15670 or WP_000561696.1.
- H2O + UDP-2,3-bis(3-hydroxytetradecanoyl)glucosamine → 2 H+ + 2,3-Bis(3-hydroxytetradecanoyl)-beta-D-glucosaminyl 1-phosphate + UMP in the cytosol. UDP-sugar hydrolase (EC 3.6.1.45), encoded by SA12_RS02585.